Cardiolipin Biosynthesis CL(i-14:0/16:0/a-17:0/25:0) (SMP0235773)

Organism: Homo sapiens
Category: Metabolite Pathway / Metabolic

Summary
Cardiolipin (CL) is an important component of the inner mitochondrial membrane where it constitutes about 20% of the total lipid composition. It is essential for the optimal function of numerous enzymes that are involved in mitochondrial energy metabolism (Wikipedia). Cardiolipin biosynthesis occurs mainly in the mitochondria, but there also exists an alternative synthesis route for CDP-diacylglycerol that takes place in the endoplasmic reticulum. This second route may supplement this pathway. All membrane-localized enzymes are coloured dark green in the image. First, dihydroxyacetone phosphate (or glycerone phosphate) from glycolysis is used by the cytosolic enzyme glycerol-3-phosphate dehydrogenase [NAD(+)] to synthesize sn-glycerol 3-phosphate. Second, the mitochondrial outer membrane enzyme glycerol-3-phosphate acyltransferase esterifies an acyl-group to the sn-1 position of sn-glycerol 3-phosphate to form 1-acyl-sn-glycerol 3-phosphate (lysophosphatidic acid or LPA). Third, the enzyme 1-acyl-sn-glycerol-3-phosphate acyltransferase converts LPA into phosphatidic acid (PA or 1,2-diacyl-sn-glycerol 3-phosphate) by esterifying an acyl-group to the sn-2 position of the glycerol backbone. PA is then transferred to the inner mitochondrial membrane to continue cardiolipin synthesis. Fourth, magnesium-dependent phosphatidate cytidylyltransferase catalyzes the conversion of PA into CDP-diacylglycerol. Fifth, CDP-diacylglycerol--glycerol-3-phosphate 3-phosphatidyltransferase synthesizes phosphatidylglycerophosphate (PGP). Sixth, phosphatidylglycerophosphatase and protein-tyrosine phosphatase dephosphorylates PGP to form phosphatidylglycerol (PG). Last, cardiolipin synthase catalyzes the synthesis of cardiolipin by transferring a phosphatidyl group from a second CDP-diacylglycerol to PG. It requires a divalent metal cation cofactor.

Reactions among these elements
1. Dihydroxyacetone phosphate + NADH => Glycerol 3-phosphate + NAD; catalyst: Glycerol-3-phosphate dehydrogenase [NAD(+)], cytoplasmic (GPD1)
2. Isotetradecanoyl-CoA + Glycerol 3-phosphate => Coenzyme A + LysoPA(i-14:0/0:0); catalyst: Glycerol-3-phosphate acyltransferase (GPAM)

Proteins
Glycerol-3-phosphate dehydrogenase [NAD(+)], cytoplasmic (GPD1, P21695); 1-Acyl-sn-glycerol-3-phosphate acyltransferase epsilon (AGPAT5, Q9NUQ2); Phosphatidate cytidylyltransferase 2 (CDS2, O95674); CDP-diacylglycerol--glycerol-3-phosphate 3-phosphatidyltransferase, mitochondrial (PGS1, Q32NB8); Phosphatidylglycerophosphatase and protein-tyrosine phosphatase 1 (PTPMT1, Q8WUK0); Cardiolipin synthase (CRLS1, Q9UJA2); Glycerol-3-phosphate acyltransferase

Genes in the diagram
GPAM

Metabolites
Coenzyme A; Cytidine monophosphate; Cytidine triphosphate; Dihydroxyacetone phosphate; Glycerol 3-phosphate; Hydrogen Ion; Isotetradecanoyl-CoA; LysoPA(i-14:0/0:0); NAD; NADH; PG(16:0/16:0); Phosphate; Pyrophosphate; Water

References
PMID 16678169, PMID 21173190, PMID 22409430, PMID 16460752, PMID 24549054, PMID 7772607, PMID 14702039, PMID 17974005